isopropanol biosynthesis (engineered) in Fusobacterium mortiferum ATCC 9817
Subsystem of Generated by homology with MetaCyc database (JunGeng/Microbiota-D3), a genome-scale metabolic model of Fusobacterium mortiferum ATCC 9817. It holds 3 reactions and 6 genes.

- coenzyme A + 2 Oxidized-ferredoxins + pyruvate <=> acetyl-CoA + CO2 + H+ + 2 Reduced-ferredoxins in the system. pyruvate synthase;pyruvate:ferredoxin oxidoreductase;pyruvate ferredoxin oxidoreductase;pyruvate-ferredoxin oxidoreductase (EC 1.2.7.1), encoded by C4N19_RS06780 [WP_005884346.1] or porA [WP_005884350.1] or C4N19_RS06795 [WP_005884351.1] or nifJ [WP_005887010.1].
- 2 acetyl-CoA <=> acetoacetyl-CoA + coenzyme A in the system. acetyl-CoA C-acetyltransferase;acetoacetyl-CoA thiolase;acetyl-CoA acetyltransferase;acetoacetyl-CoA beta-ketothiolase (EC 2.3.1.9), encoded by C4N19_RS07610 [WP_005884643.1].
- acetoacetyl-CoA + H2O => acetoacetate + coenzyme A + H+ in the system. acetoacetyl-CoA transferase (EC 3.1.2.11), encoded by C4N19_RS04925 [WP_005883699.1].